Pathway: Microbial metabolism in diverse environments - Cimex lectularius (bed bug)
KEGG pathway clec01120
Organism: Cimex lectularius (bed bug) (Eukaryotes > Animals > Insects > other Insecta)
Genes are placed on KEGG's reference pathway by orthology. The organism may not use every step.
Class: Pathway map

Pentose phosphate pathway (Pentose phosphate cycle) (module M00004, complete in this genome)
1) beta-D-Glucose 6-phosphate <=> D-Glucono-1,5-lactone 6-phosphate. beta-D-Glucose 6-phosphate + NADP+ <=> D-Glucono-1,5-lactone 6-phosphate + NADPH + H+ (R02736, EC 1.1.1.363, 1.1.1.49). Catalysed by glucose-6-phosphate 1-dehydrogenase: Zw (106665348). Alternatively: beta-D-Glucose 6-phosphate + NAD+ <=> D-Glucono-1,5-lactone 6-phosphate + NADH + H+ (R10907, EC 1.1.1.363). Catalysed by glucose-6-phosphate 1-dehydrogenase: Zw.
2) D-Glucono-1,5-lactone 6-phosphate <=> 6-Phospho-D-gluconate. D-Glucono-1,5-lactone 6-phosphate + H2O <=> 6-Phospho-D-gluconate (R02035, EC 3.1.1.31). Catalysed by 6-phosphogluconolactonase: 106673917.
3) 6-Phospho-D-gluconate <=> D-Ribulose 5-phosphate. 6-Phospho-D-gluconate + NADP+ <=> D-Ribulose 5-phosphate + CO2 + NADPH + H+ (R01528, EC 1.1.1.44). Catalysed by 6-phosphogluconate dehydrogenase: Pgd (106670775). Alternatively: 6-Phospho-D-gluconate + NAD+ <=> D-Ribulose 5-phosphate + CO2 + NADH + H+ (R10221, EC 1.1.1.343). Catalysed by 6-phosphogluconate dehydrogenase: Pgd.
4) D-Ribulose 5-phosphate <=> D-Xylulose 5-phosphate (R01529, EC 5.1.3.1). Catalysed by ribulose-phosphate 3-epimerase: Rpe (106664655).
5) From the product of step 3: D-Ribulose 5-phosphate <=> D-Ribose 5-phosphate. D-Ribose 5-phosphate <=> D-Ribulose 5-phosphate (R01056, EC 5.3.1.6). Catalysed by ribose 5-phosphate isomerase A: Rpi (106662004).
6) D-Ribose 5-phosphate + D-Xylulose 5-phosphate <=> Sedoheptulose 7-phosphate + D-Glyceraldehyde 3-phosphate. Sedoheptulose 7-phosphate + D-Glyceraldehyde 3-phosphate <=> D-Ribose 5-phosphate + D-Xylulose 5-phosphate (R01641, EC 2.2.1.1). Catalysed by transketolase: 106664740.
7) Sedoheptulose 7-phosphate + D-Glyceraldehyde 3-phosphate <=> D-Erythrose 4-phosphate + D-Fructose 6-phosphate (R08575, EC 2.2.1.2). Catalysed by transaldolase: Taldo (106669215).
8) D-Erythrose 4-phosphate + D-Xylulose 5-phosphate <=> D-Fructose 6-phosphate + D-Glyceraldehyde 3-phosphate. D-Fructose 6-phosphate + D-Glyceraldehyde 3-phosphate <=> D-Erythrose 4-phosphate + D-Xylulose 5-phosphate (R01067, EC 2.2.1.1). Catalysed by transketolase: 106664740.
9) D-Fructose 6-phosphate <=> alpha-D-Glucose 6-phosphate. alpha-D-Glucose 6-phosphate <=> D-Fructose 6-phosphate (R13199, EC 5.3.1.9). Catalysed by glucose-6-phosphate isomerase: Pgi (106672041).
10) alpha-D-Glucose 6-phosphate <=> beta-D-Glucose 6-phosphate (R02739, EC 5.1.3.15, 5.3.1.9). Catalysed by glucose-6-phosphate 1-epimerase: 106670716; glucose-6-phosphate isomerase: Pgi.

Reductive pentose phosphate cycle (Calvin cycle) (module M00165, partly present)
1) CO2 + D-Ribulose 1,5-bisphosphate <=> 3-Phospho-D-glycerate. Reaction R00024. No gene is listed for this step.
2) 3-Phospho-D-glycerate <=> 3-Phospho-D-glyceroyl phosphate. ATP + 3-Phospho-D-glycerate <=> ADP + 3-Phospho-D-glyceroyl phosphate (R01512, EC 2.7.2.3). Catalysed by phosphoglycerate kinase: Pgk (106669220).
3) 3-Phospho-D-glyceroyl phosphate <=> D-Glyceraldehyde 3-phosphate. D-Glyceraldehyde 3-phosphate + Orthophosphate + NAD+ <=> 3-Phospho-D-glyceroyl phosphate + NADH + H+ (R01061, EC 1.2.1.12). Catalysed by glyceraldehyde 3-phosphate dehydrogenase (phosphorylating): 106662283.
4) D-Glyceraldehyde 3-phosphate <=> Glycerone phosphate (R01015, EC 5.3.1.1). Catalysed by triosephosphate isomerase (TIM): 106667403, 106670385.
5) D-Glyceraldehyde 3-phosphate + Glycerone phosphate <=> D-Fructose 1,6-bisphosphate. D-Fructose 1,6-bisphosphate <=> Glycerone phosphate + D-Glyceraldehyde 3-phosphate (R01068, EC 4.1.2.13). Catalysed by fructose-bisphosphate aldolase, class I: 106673814, Ald1 (106673874).
6) D-Fructose 1,6-bisphosphate <=> D-Fructose 6-phosphate. D-Fructose 1,6-bisphosphate + H2O <=> D-Fructose 6-phosphate + Orthophosphate (R00762, EC 3.1.3.11). Catalysed by fructose-1,6-bisphosphatase I: 106667717, 106667719, 106667720, 106667721, fbp (106667722).
7) D-Fructose 6-phosphate + D-Glyceraldehyde 3-phosphate <=> D-Erythrose 4-phosphate + D-Xylulose 5-phosphate. Reaction R01067 (106664740), as in step 8 of module M00004.
8) D-Erythrose 4-phosphate + Glycerone phosphate <=> Sedoheptulose 1,7-bisphosphate. Sedoheptulose 1,7-bisphosphate <=> Glycerone phosphate + D-Erythrose 4-phosphate (R01829, EC 4.1.2.13). Catalysed by fructose-bisphosphate aldolase, class I: 106673814, Ald1.
9) From the product of step 7: D-Erythrose 4-phosphate + D-Fructose 6-phosphate <=> Sedoheptulose 7-phosphate + D-Glyceraldehyde 3-phosphate. Reaction R08575 (Taldo), as in step 7 of module M00004.
10) From the product of step 8: Sedoheptulose 1,7-bisphosphate <=> Sedoheptulose 7-phosphate. Reaction R01845. No gene is listed for this step.
11) Sedoheptulose 7-phosphate + D-Glyceraldehyde 3-phosphate <=> D-Ribose 5-phosphate + D-Xylulose 5-phosphate. Reaction R01641 (106664740), as in step 6 of module M00004.
12) D-Ribose 5-phosphate <=> D-Ribulose 5-phosphate. Reaction R01056 (Rpi), as in step 5 of module M00004.
13) From the product of step 11: D-Xylulose 5-phosphate <=> D-Ribulose 5-phosphate. Reaction R01529 (Rpe), as in step 4 of module M00004.
14) D-Ribulose 5-phosphate <=> D-Ribulose 1,5-bisphosphate. Reaction R01523. No gene is listed for this step.

Further reactions
* Acetyl-CoA <=> Malonyl-CoA. ATP + Acetyl-CoA + HCO3- <=> ADP + Orthophosphate + Malonyl-CoA (R00742, EC 6.4.1.2). Catalysed by acetyl-CoA carboxylase / biotin carboxylase 1: ACC (106672618).
* 3-Hydroxypropionyl-CoA <=> Propenoyl-CoA. 3-Hydroxypropionyl-CoA <=> Propenoyl-CoA + H2O (R03045, EC 4.2.1.17). Catalysed by enoyl-CoA hydratase: Echs1 (106663057); enoyl-CoA hydratase / long-chain 3-hydroxyacyl-CoA dehydrogenase: Mtpalpha (106670657).
* Succinate <=> Fumarate. Quinone + Succinate <=> Hydroquinone + Fumarate (R02164, EC 1.3.5.1). Catalysed by succinate dehydrogenase (ubiquinone) flavoprotein subunit: 106666660, 106668813; succinate dehydrogenase (ubiquinone) iron-sulfur subunit: 106660947, SdhB (106662636); succinate dehydrogenase (ubiquinone) cytochrome b560 subunit: 106662879; succinate dehydrogenase (ubiquinone) membrane anchor subunit: SdhD (106674097).
* Fumarate <=> (S)-Malate. (S)-Malate <=> Fumarate + H2O (R01082, EC 4.2.1.2). Catalysed by fumarate hydratase, class II: 106662729.
* Crotonoyl-CoA <=> (S)-3-Hydroxybutanoyl-CoA. (S)-3-Hydroxybutanoyl-CoA <=> Crotonoyl-CoA + H2O (R03026, EC 4.2.1.17). Catalysed by enoyl-CoA hydratase: Echs1; enoyl-CoA hydratase / long-chain 3-hydroxyacyl-CoA dehydrogenase: Mtpalpha.
* (S)-3-Hydroxybutanoyl-CoA <=> Acetoacetyl-CoA. (S)-3-Hydroxybutanoyl-CoA + NAD+ <=> Acetoacetyl-CoA + NADH + H+ (R01975, EC 1.1.1.35). Catalysed by 3-hydroxyacyl-CoA dehydrogenase: 106668531, 106669340.
* Acetoacetyl-CoA <=> Acetyl-CoA. 2 Acetyl-CoA <=> CoA + Acetoacetyl-CoA (R00238, EC 2.3.1.9). Catalysed by acetyl-CoA C-acetyltransferase: Acat1 (106662170), Acat2 (106667774).
* Pyruvate <=> Oxaloacetate. ATP + Pyruvate + HCO3- <=> ADP + Orthophosphate + Oxaloacetate (R00344, EC 6.4.1.1). Catalysed by pyruvate carboxylase: PCB (106661079), 106667579.
* Oxaloacetate <=> (S)-Malate. (S)-Malate + NAD+ <=> Oxaloacetate + NADH + H+ (R00342, EC 1.1.1.37). Catalysed by malate dehydrogenase: Mdh1 (106667067); malate dehydrogenase: 106660971, 106665520, 106665579, 106666242, 106670459.
* 2-Oxoglutarate <=> Isocitrate. Isocitrate + NADP+ <=> 2-Oxoglutarate + CO2 + NADPH + H+ (R00267, EC 1.1.1.42). Catalysed by isocitrate dehydrogenase: 106661438, Idh (106670101).
* Isocitrate <=> cis-Aconitate. Isocitrate <=> cis-Aconitate + H2O (R01900, EC 4.2.1.3). Catalysed by aconitate hydratase: 106661771, 106673780.
* cis-Aconitate <=> Citrate. Citrate <=> cis-Aconitate + H2O (R01325, EC 4.2.1.3). Catalysed by aconitate hydratase: 106661771, 106673780.
* Citrate <=> Acetyl-CoA. ATP + Citrate + CoA <=> ADP + Orthophosphate + Acetyl-CoA + Oxaloacetate (R00352, EC 2.3.3.8). Catalysed by ATP citrate (pro-S)-lyase: ATPCL (106665077).
* Oxaloacetate + Acetyl-CoA <=> Citrate. Citrate + CoA <=> Acetyl-CoA + H2O + Oxaloacetate (R00351, EC 2.3.3.1). Catalysed by citrate synthase: kdn (106670854).
* Isocitrate <=> Oxalosuccinate. Isocitrate + NADP+ <=> Oxalosuccinate + NADPH + H+ (R01899, EC 1.1.1.42). Catalysed by isocitrate dehydrogenase: 106661438, Idh.
* Oxalosuccinate <=> 2-Oxoglutarate. Oxalosuccinate <=> 2-Oxoglutarate + CO2 (R00268, EC 1.1.1.42). Catalysed by isocitrate dehydrogenase: 106661438, Idh.
* 2-Oxoglutarate <=> L-Glutamate. L-Glutamate + NADP+ + H2O <=> 2-Oxoglutarate + Ammonia + NADPH + H+ (R00248, EC 1.4.1.3). Catalysed by glutamate dehydrogenase (NAD(P)+): 106663751, Gdh (106665049).
* Glutaryl-CoA <=> Crotonoyl-CoA. Glutaryl-CoA + Electron-transferring flavoprotein <=> Crotonoyl-CoA + Reduced electron-transferring flavoprotein + CO2 (R02488, EC 1.3.8.6). Catalysed by glutaryl-CoA dehydrogenase: 106664725.
* Glycine <=> L-Serine. 5,10-Methylenetetrahydrofolate + Glycine + H2O <=> Tetrahydrofolate + L-Serine (R00945, EC 2.1.2.1). Catalysed by glycine hydroxymethyltransferase: Shmt (106661863).
* Hydroxypyruvate <=> D-Glycerate. D-Glycerate + NAD+ <=> Hydroxypyruvate + NADH + H+ (R01388, EC 1.1.1.81). Catalysed by glyoxylate/hydroxypyruvate reductase: 106660939.
* D-Glycerate <=> 2-Phospho-D-glycerate. D-Glycerate + ATP <=> 2-Phospho-D-glycerate + ADP (R08572, EC 2.7.1.165). Catalysed by glycerate 2-kinase: 106670282.
* 2-Phospho-D-glycerate <=> Phosphoenolpyruvate. 2-Phospho-D-glycerate <=> Phosphoenolpyruvate + H2O (R00658, EC 4.2.1.11). Catalysed by enolase 1/2/3: Eno (106662117).
* 5-Carboxy-2-pentenoyl-CoA <=> (3S)-3-Hydroxyadipyl-CoA. 5-Carboxy-2-pentenoyl-CoA + H2O <=> (3S)-3-Hydroxyadipyl-CoA (R06942, EC 4.2.1.17). Catalysed by enoyl-CoA hydratase: Echs1; enoyl-CoA hydratase / long-chain 3-hydroxyacyl-CoA dehydrogenase: Mtpalpha.
* (3S)-3-Hydroxyadipyl-CoA <=> 3-Oxoadipyl-CoA. (3S)-3-Hydroxyadipyl-CoA + NAD+ <=> 3-Oxoadipyl-CoA + NADH + H+ (R06941, EC 1.1.1.35). Catalysed by 3-hydroxyacyl-CoA dehydrogenase: 106668531, 106669340.
* Oxaloacetate <=> L-Aspartate. L-Aspartate + 2-Oxoglutarate <=> Oxaloacetate + L-Glutamate (R00355, EC 2.6.1.1). Catalysed by aspartate aminotransferase, cytoplasmic: Got1 (106662126); aspartate aminotransferase, mitochondrial: Got2 (106665674).
* Pyruvate <=> L-Alanine. L-Alanine + 2-Oxoglutarate <=> Pyruvate + L-Glutamate (R00258, EC 2.6.1.2). Catalysed by alanine transaminase: 106665989.
* Acetate <=> Acetyl-CoA. ATP + Acetate + CoA <=> AMP + Diphosphate + Acetyl-CoA (R00235, EC 6.2.1.1). Catalysed by acetyl-CoA synthetase: AcCoAS (106673911).
* Formate + Tetrahydrofolate <=> 10-Formyltetrahydrofolate. Tetrahydrofolate + Formate + ATP <=> ADP + Orthophosphate + 10-Formyltetrahydrofolate (R00943, EC 6.3.4.3). Catalysed by methylenetetrahydrofolate dehydrogenase (NADP+) / methenyltetrahydrofolate cyclohydrolase / formyltetrahydrofolate synthetase: pug (106671085).
* 10-Formyltetrahydrofolate <=> 5,10-Methenyltetrahydrofolate. 5,10-Methenyltetrahydrofolate + H2O <=> 10-Formyltetrahydrofolate + H+ (R01655, EC 3.5.4.9). Catalysed by methylenetetrahydrofolate dehydrogenase (NADP+) / methenyltetrahydrofolate cyclohydrolase / formyltetrahydrofolate synthetase: pug.
* 5,10-Methenyltetrahydrofolate <=> 5,10-Methylenetetrahydrofolate. 5,10-Methylenetetrahydrofolate + NADP+ <=> 5,10-Methenyltetrahydrofolate + NADPH (R01220, EC 1.5.1.5). Catalysed by methylenetetrahydrofolate dehydrogenase (NADP+) / methenyltetrahydrofolate cyclohydrolase / formyltetrahydrofolate synthetase: pug.
* (2R)-3-Sulfolactate <=> 3-Sulfopyruvate. (2R)-3-Sulfolactate + NAD+ <=> 3-Sulfopyruvate + NADH + H+ (R07136, EC 1.1.1.37). Catalysed by malate dehydrogenase: Mdh1; malate dehydrogenase: 106660971, 106665520, 106665579, 106666242, 106670459.
* 3-Oxopropanoate <=> Acetyl-CoA. 3-Oxopropanoate + CoA + NAD+ <=> Acetyl-CoA + CO2 + NADH + H+ (R00705, EC 1.2.1.18, 1.2.1.27). Catalysed by malonate-semialdehyde dehydrogenase (acetylating) / methylmalonate-semialdehyde dehydrogenase: 106667591.
* 3-Oxopropanoate <=> Acetyl-CoA. 3-Oxopropanoate + CoA + NADP+ <=> Acetyl-CoA + CO2 + NADPH + H+ (R00706, EC 1.2.1.18). Catalysed by malonate-semialdehyde dehydrogenase (acetylating) / methylmalonate-semialdehyde dehydrogenase: 106667591.
* D-Fructose 6-phosphate <=> D-Fructose 1,6-bisphosphate. ATP + D-Fructose 6-phosphate <=> ADP + D-Fructose 1,6-bisphosphate (R00756, EC 2.7.1.11). Catalysed by 6-phosphofructokinase 1: Pfk (106665081).
* (S)-Malate <=> Pyruvate + CO2. (S)-Malate + NADP+ <=> Pyruvate + CO2 + NADPH + H+ (R00216, EC 1.1.1.40). Catalysed by malate dehydrogenase (oxaloacetate-decarboxylating)(NADP+): Men-b (106672671), Men (106672930).
* Sulfate <=> Adenylyl sulfate. ATP + Sulfate <=> Diphosphate + Adenylyl sulfate (R00529, EC 2.7.7.4). Catalysed by 3'-phosphoadenosine 5'-phosphosulfate synthase: Papss (106666317).
* Adenylyl sulfate <=> 3'-Phosphoadenylyl sulfate. ATP + Adenylyl sulfate <=> ADP + 3'-Phosphoadenylyl sulfate (R00509, EC 2.7.1.25). Catalysed by 3'-phosphoadenosine 5'-phosphosulfate synthase: Papss.
* Acetaldehyde <=> Acetate. Acetaldehyde + NAD+ + H2O <=> Acetate + NADH + H+ (R00710, EC 1.2.1.3). Catalysed by aldehyde dehydrogenase (NAD+): 106662070, 106662313, 106663925, 106673635; aldehyde dehydrogenase family 7 member A1: Aldh7A1 (106664902).
* Glycolate <=> Glyoxylate. Glycolate + NADP+ <=> Glyoxylate + NADPH + H+ (R00465, EC 1.1.1.79). Catalysed by glyoxylate/hydroxypyruvate reductase: 106660939.
* Glycolate <=> Glyoxylate. Glycolate + Oxygen <=> Glyoxylate + Hydrogen peroxide (R00475, EC 1.1.3.15). Catalysed by (S)-2-hydroxy-acid oxidase: Hao (106669369).
* Succinate <=> Succinyl-CoA. ITP + Succinate + CoA <=> IDP + Orthophosphate + Succinyl-CoA (R00727, EC 6.2.1.4). Catalysed by succinyl-CoA synthetase alpha subunit: Scsalpha1 (106669868); succinyl-CoA synthetase beta subunit: ScsbetaG (106669285), 106672226, 106672284.
* Fumarate + Acetoacetate <=> 4-Fumarylacetoacetate. Acetoacetate + Fumarate <=> 4-Fumarylacetoacetate + H2O (R01364, EC 3.7.1.2). Catalysed by fumarylacetoacetase: Faa (106665523).
* Pyruvate <=> Phosphoenolpyruvate. ATP + Pyruvate <=> ADP + Phosphoenolpyruvate (R00200, EC 2.7.1.40). Catalysed by pyruvate kinase: 106664288, 106669456.
* Pyruvate <=> Acetyl-CoA. Pyruvate + CoA + NAD+ <=> Acetyl-CoA + CO2 + NADH + H+ (R00209, EC 1.2.1.104). Catalysed by pyruvate dehydrogenase E1 component subunit alpha: 106674267; pyruvate dehydrogenase E1 component subunit beta: Pdhb (106668109); dihydrolipoyl dehydrogenase: 106671912; pyruvate dehydrogenase E2 component (dihydrolipoyllysine-residue acetyltransferase): muc (106670387).
* Succinate semialdehyde <=> Succinate. Succinate semialdehyde + NAD+ + H2O <=> Succinate + NADH + H+ (R00713, EC 1.2.1.24). Catalysed by succinate-semialdehyde dehydrogenase: Ssadh (106671553).
* Oxaloacetate <=> Phosphoenolpyruvate. GTP + Oxaloacetate <=> GDP + Phosphoenolpyruvate + CO2 (R00431, EC 4.1.1.32). Catalysed by phosphoenolpyruvate carboxykinase (GTP): 106664890.
* Oxaloacetate <=> Phosphoenolpyruvate. ITP + Oxaloacetate <=> IDP + Phosphoenolpyruvate + CO2 (R00726, EC 4.1.1.32). Catalysed by phosphoenolpyruvate carboxykinase (GTP): 106664890.
* L-Glutamate <=> L-Glutamine. 2 L-Glutamate + NAD+ <=> L-Glutamine + 2-Oxoglutarate + NADH + H+ (R00093, EC 1.4.1.14). Catalysed by glutamate synthase (NADH): 106667559.
* L-Glutamate <=> 2-Oxoglutarate. L-Glutamate + NAD+ + H2O <=> 2-Oxoglutarate + Ammonia + NADH + H+ (R00243, EC 1.4.1.3). Catalysed by glutamate dehydrogenase (NAD(P)+): 106663751, Gdh.
* 2-Oxoglutarate <=> Succinyl-CoA. 2-Oxoglutarate + CoA + NAD+ <=> Succinyl-CoA + CO2 + NADH + H+ (R08549, EC 1.2.1.105). Catalysed by 2-oxoglutarate dehydrogenase E1 component: 106669745, Nc73EF (106673100); dihydrolipoyl dehydrogenase: 106671912; 2-oxoglutarate dehydrogenase E2 component (dihydrolipoamide succinyltransferase): 106661052, 106666876.
* L-Glutamate <=> 4-Aminobutanoate. L-Glutamate <=> 4-Aminobutanoate + CO2 (R00261, EC 4.1.1.15). Catalysed by glutamate decarboxylase: Gad1 (106661609).
* 4-Aminobutanoate <=> Succinate semialdehyde. 4-Aminobutanoate + 2-Oxoglutarate <=> Succinate semialdehyde + L-Glutamate (R01648, EC 2.6.1.19). Catalysed by 4-aminobutyrate aminotransferase / (S)-3-amino-2-methylpropionate transaminase: Gabat (106664342).
* L-Glutamate <=> L-Glutamyl-tRNA(Glu). tRNA(Glu) + L-Glutamate + ATP <=> L-Glutamyl-tRNA(Glu) + Diphosphate + AMP (R05578, EC 6.1.1.17). Catalysed by glutamyl-tRNA synthetase: GluRS-m (106674089); bifunctional glutamyl/prolyl-tRNA synthetase: GluProRS (106669356).
* 5-Aminolevulinate <=> Porphobilinogen. 2 5-Aminolevulinate <=> Porphobilinogen + 2 H2O (R00036, EC 4.2.1.24). Catalysed by porphobilinogen synthase: 106667593.
* Porphobilinogen <=> Hydroxymethylbilane. 4 Porphobilinogen + H2O <=> Hydroxymethylbilane + 4 Ammonia (R00084, EC 2.5.1.61). Catalysed by hydroxymethylbilane synthase: l(3)02640 (106665678).
* Hydroxymethylbilane <=> Uroporphyrinogen III. Hydroxymethylbilane <=> Uroporphyrinogen III + H2O (R03165, EC 4.2.1.75). Catalysed by uroporphyrinogen-III synthase: Uros1 (106662206).
* Isocitrate <=> 2-Oxoglutarate. Isocitrate + NAD+ <=> 2-Oxoglutarate + CO2 + NADH + H+ (R00709, EC 1.1.1.41). Catalysed by isocitrate dehydrogenase (NAD+): 106661069, Idh3a (106666534), 106667821, 106672018.
* 3-Phospho-D-glycerate <=> 3-Phosphonooxypyruvate. 3-Phospho-D-glycerate + NAD+ <=> 3-Phosphonooxypyruvate + NADH + H+ (R01513, EC 1.1.1.95). Catalysed by D-3-phosphoglycerate dehydrogenase / 2-oxoglutarate reductase: 106670783.
* D-Ribose 5-phosphate <=> 5-Phospho-alpha-D-ribose 1-diphosphate. ATP + D-Ribose 5-phosphate <=> AMP + 5-Phospho-alpha-D-ribose 1-diphosphate (R01049, EC 2.7.6.1). Catalysed by ribose-phosphate pyrophosphokinase: 106664970, Prps (106673928).
* L-2-Aminoadipate 6-semialdehyde <=> L-2-Aminoadipate. L-2-Aminoadipate 6-semialdehyde + NAD+ + H2O <=> L-2-Aminoadipate + NADH + H+ (R03102, EC 1.2.1.31). Catalysed by aldehyde dehydrogenase family 7 member A1: Aldh7A1.
* L-2-Aminoadipate 6-semialdehyde <=> L-2-Aminoadipate. L-2-Aminoadipate 6-semialdehyde + NADP+ + H2O <=> L-2-Aminoadipate + NADPH + H+ (R03103, EC 1.2.1.31). Catalysed by aldehyde dehydrogenase family 7 member A1: Aldh7A1.
* L-Serine <=> 5,10-Methylenetetrahydromethanopterin. L-Serine + 5,6,7,8-Tetrahydromethanopterin <=> 5,10-Methylenetetrahydromethanopterin + Glycine + H2O (R09099, EC 2.1.2.1). Catalysed by glycine hydroxymethyltransferase: Shmt.
* 2-Phospho-D-glycerate <=> 3-Phospho-D-glycerate (R01518, EC 5.4.2.11). Catalysed by 2,3-bisphosphoglycerate-dependent phosphoglycerate mutase: 106673445.
* alpha-D-Glucose 6-phosphate <=> beta-D-Fructose 6-phosphate (R02740, EC 5.3.1.9). Catalysed by glucose-6-phosphate isomerase: Pgi.
* Homogentisate <=> 4-Maleylacetoacetate. Homogentisate + Oxygen <=> 4-Maleylacetoacetate (R02519, EC 1.13.11.5). Catalysed by homogentisate 1,2-dioxygenase: hgo (106662155).
* 4-Maleylacetoacetate <=> 4-Fumarylacetoacetate (R03181, EC 5.2.1.2). Catalysed by maleylacetoacetate isomerase: 106673163.
* 3-Fumarylpyruvate <=> Fumarate + Pyruvate. 3-Fumarylpyruvate + H2O <=> Fumarate + Pyruvate (R01085, EC 3.7.1.5). Catalysed by acylpyruvate hydrolase: 112127588.
* S-(Hydroxymethyl)glutathione <=> S-Formylglutathione. S-(Hydroxymethyl)glutathione + NAD+ <=> S-Formylglutathione + NADH + H+ (R06983, EC 1.1.1.284). Catalysed by S-(hydroxymethyl)glutathione dehydrogenase / alcohol dehydrogenase: Fdh (106665551).
* S-Formylglutathione <=> Formate. S-Formylglutathione + H2O <=> Formate + Glutathione (R00527, EC 3.1.2.12). Catalysed by S-formylglutathione hydrolase: 106669748.
* Xanthine <=> Urate. Xanthine + NAD+ + H2O <=> Urate + NADH + H+ (R02103, EC 1.17.1.4). Catalysed by xanthine dehydrogenase/oxidase: 106667598, 106667714, 106667742, 106669696, 106669697.
* Ammonia <=> L-Glutamine. ATP + L-Glutamate + Ammonia <=> ADP + Orthophosphate + L-Glutamine (R00253, EC 6.3.1.2). Catalysed by glutamine synthetase: Gs2 (106665645).
* 3'-Phosphoadenylyl sulfate <=> Adenylyl sulfate. 3'-Phosphoadenylyl sulfate + H2O <=> Adenylyl sulfate + Orthophosphate (R00508, EC 3.1.3.7). Catalysed by 3'(2'), 5'-bisphosphate nucleotidase: 106672150; Golgi-resident PAP phosphatase: 106663198.
* Sulfite <=> Sulfate. Sulfite + Oxygen + H2O <=> Sulfate + Hydrogen peroxide (R00533, EC 1.8.3.1). Catalysed by sulfite oxidase: shop (106666178).
* Hydrogen sulfide <=> S-Sulfanylglutathione. Hydrogen sulfide + Glutathione + Quinone <=> S-Sulfanylglutathione + Hydroquinone (R11929, EC 1.8.5.8). Catalysed by eukaryotic sulfide quinone oxidoreductase: Sqor (106669712).
* S-Sulfanylglutathione <=> Sulfite. S-Sulfanylglutathione + Oxygen + H2O <=> Glutathione + Sulfite (R08678, EC 1.13.11.18). Catalysed by sulfur dioxygenase: sprt (106664851), 106668154.
* Methanethiol <=> Hydrogen sulfide. Methanethiol + Oxygen + H2O <=> Hydrogen sulfide + Formaldehyde + Hydrogen peroxide (R01851, EC 1.8.3.4). Catalysed by methanethiol oxidase: 106665972.
* D-Glucose 1-phosphate <=> UDP-glucose. UTP + D-Glucose 1-phosphate <=> Diphosphate + UDP-glucose (R00289, EC 2.7.7.9). Catalysed by UTP--glucose-1-phosphate uridylyltransferase: UGP (106667804).
* UDP-glucose <=> UDP-glucuronate. UDP-glucose + H2O + 2 NAD+ <=> UDP-glucuronate + 2 NADH + 2 H+ (R00286, EC 1.1.1.22). Catalysed by UDPglucose 6-dehydrogenase: sgl (106663394).
* O-Phospho-L-serine <=> L-Serine. O-Phospho-L-serine + H2O <=> L-Serine + Orthophosphate (R00582, EC 3.1.3.3). Catalysed by phosphoserine phosphatase: aay (106669363).
* Ethanol <=> Acetaldehyde. Ethanol + NADP+ <=> Acetaldehyde + NADPH + H+ (R00746, EC 1.1.1.2). Catalysed by alcohol dehydrogenase (NADP+): 106666255, 106673346.
* Ethanol <=> Acetaldehyde. Ethanol + NAD+ <=> Acetaldehyde + NADH + H+ (R00754, EC 1.1.1.1). Catalysed by S-(hydroxymethyl)glutathione dehydrogenase / alcohol dehydrogenase: Fdh.
* D-Fructose 1-phosphate <=> Glycerone phosphate. D-Fructose 1-phosphate <=> Glycerone phosphate + D-Glyceraldehyde (R02568, EC 4.1.2.13). Catalysed by fructose-bisphosphate aldolase, class I: 106673814, Ald1.
* alpha-D-Glucose <=> beta-D-Glucose (R01602, EC 5.1.3.3). Catalysed by aldose 1-epimerase: 106664934, 106666545.
* D-Glucono-1,5-lactone <=> D-Gluconic acid. D-Glucono-1,5-lactone + H2O <=> D-Gluconic acid (R01519, EC 3.1.1.17). Catalysed by gluconolactonase: 106672849.
* beta-D-Glucose <=> beta-D-Glucose 6-phosphate. ATP + beta-D-Glucose <=> ADP + beta-D-Glucose 6-phosphate (R01600, EC 2.7.1.1). Catalysed by hexokinase: Hex-A (106661784).
* beta-D-Glucose <=> beta-D-Glucose 6-phosphate. beta-D-Glucose + ADP <=> beta-D-Glucose 6-phosphate + AMP (R09086, EC 2.7.1.147). Catalysed by ADP-dependent glucokinase: 106661214.
* alpha-D-Glucose <=> alpha-D-Glucose 6-phosphate. ATP + alpha-D-Glucose <=> ADP + alpha-D-Glucose 6-phosphate (R01786, EC 2.7.1.1). Catalysed by hexokinase: Hex-A.
* alpha-D-Glucose <=> alpha-D-Glucose 6-phosphate. alpha-D-Glucose + ADP <=> alpha-D-Glucose 6-phosphate + AMP (R09085, EC 2.7.1.147). Catalysed by ADP-dependent glucokinase: 106661214.
* D-Glucose 1-phosphate <=> alpha-D-Glucose 6-phosphate (R00959, EC 5.4.2.2). Catalysed by phosphoglucomutase: Pgm1 (106660918), 106663835; phosphoglucomutase / phosphopentomutase: Pgm2a (106668032).
* Butanoyl-CoA <=> Crotonoyl-CoA. Butanoyl-CoA + FAD <=> FADH2 + Crotonoyl-CoA (R01175, EC 1.3.8.1). Catalysed by butyryl-CoA dehydrogenase: Arc42 (106665378).
* Benzoyl phosphate <=> Benzoate. Benzoyl phosphate + H2O <=> Benzoate + Orthophosphate (R01421, EC 3.6.1.7). Catalysed by acylphosphatase: 106663819, 106667085, 106670285, 106673161.
* Pyridoxamine <=> Pyridoxal. Pyridoxamine + H2O + Oxygen <=> Pyridoxal + Ammonia + Hydrogen peroxide (R01710, EC 1.4.3.5). Catalysed by pyridoxamine 5'-phosphate oxidase: 106664633, 106672626.
* Pyridoxine <=> Pyridoxal. Pyridoxine + Oxygen <=> Pyridoxal + Hydrogen peroxide (R01711, EC 1.4.3.5). Catalysed by pyridoxamine 5'-phosphate oxidase: 106664633, 106672626.
* L-Threonine <=> Glycine. L-Threonine <=> Glycine + Acetaldehyde (R00751, EC 4.1.2.48). Catalysed by threonine aldolase: 106673629.
* (S)-Lactate <=> Pyruvate. (S)-Lactate + NAD+ <=> Pyruvate + NADH + H+ (R00703, EC 1.1.1.27). Catalysed by L-lactate dehydrogenase: 106673794.
* epsilon-Caprolactone <=> 6-Hydroxyhexanoic acid. epsilon-Caprolactone + H2O <=> 6-Hydroxyhexanoic acid (R03751, EC 3.1.1.17). Catalysed by gluconolactonase: 106672849.
* 6-Hydroxyhexanoic acid <=> Adipate semialdehyde. 6-Hydroxyhexanoic acid + NADP+ <=> Adipate semialdehyde + NADPH + H+ (R05231, EC 1.1.1.2). Catalysed by alcohol dehydrogenase (NADP+): 106666255, 106673346.
* 3-Hydroxy-3-(4-methylpent-3-en-1-yl)glutaryl-CoA <=> 7-Methyl-3-oxo-6-octenoyl-CoA. 3-Hydroxy-3-(4-methylpent-3-en-1-yl)glutaryl-CoA <=> 7-Methyl-3-oxo-6-octenoyl-CoA + Acetate (R08090, EC 4.1.3.4). Catalysed by hydroxymethylglutaryl-CoA lyase: 106660933.
* 3-Hydroxy-5-methylhex-4-enoyl-CoA <=> 5-Methyl-3-oxo-4-hexenoyl-CoA. 3-Hydroxy-5-methylhex-4-enoyl-CoA + NAD+ <=> 5-Methyl-3-oxo-4-hexenoyl-CoA + NADH + H+ (R08094, EC 1.1.1.35). Catalysed by 3-hydroxyacyl-CoA dehydrogenase: 106668531, 106669340.
* O-Phospho-L-serine <=> 3-Phosphonooxypyruvate. O-Phospho-L-serine + 2-Oxoglutarate <=> 3-Phosphonooxypyruvate + L-Glutamate (R04173, EC 2.6.1.52). Catalysed by phosphoserine aminotransferase: 106664323.
* Chloroacetaldehyde <=> Chloroacetic acid. Chloroacetaldehyde + NAD+ + H2O <=> Chloroacetic acid + NADH + H+ (R05286, EC 1.2.1.3). Catalysed by aldehyde dehydrogenase (NAD+): 106662070, 106662313, 106663925, 106673635.
* trans-3-Chloro-2-propene-1-ol <=> trans-3-Chloroallyl aldehyde. trans-3-Chloro-2-propene-1-ol + NAD+ <=> trans-3-Chloroallyl aldehyde + NADH + H+ (R05233, EC 1.1.1.1). Catalysed by S-(hydroxymethyl)glutathione dehydrogenase / alcohol dehydrogenase: Fdh.
* trans-3-Chloroallyl aldehyde <=> trans-3-Chloroacrylic acid. trans-3-Chloroallyl aldehyde + H2O <=> trans-3-Chloroacrylic acid + 2 H+ (R05237, EC 1.2.1.3). Catalysed by aldehyde dehydrogenase (NAD+): 106662070, 106662313, 106663925, 106673635.
* cis-3-Chloro-2-propene-1-ol <=> cis-3-Chloroallyl aldehyde. cis-3-Chloro-2-propene-1-ol + NAD+ <=> cis-3-Chloroallyl aldehyde + NADH + H+ (R05234, EC 1.1.1.1). Catalysed by S-(hydroxymethyl)glutathione dehydrogenase / alcohol dehydrogenase: Fdh.
* cis-3-Chloroallyl aldehyde <=> cis-3-Chloroacrylic acid. cis-3-Chloroallyl aldehyde + H2O <=> cis-3-Chloroacrylic acid + 2 H+ (R05238, EC 1.2.1.3). Catalysed by aldehyde dehydrogenase (NAD+): 106662070, 106662313, 106663925, 106673635.
* 1-Hydroxymethylnaphthalene <=> 1-Naphthaldehyde. 1-Hydroxymethylnaphthalene + NAD+ <=> 1-Naphthaldehyde + NADH + H+ (R06917, EC 1.1.1.1). Catalysed by S-(hydroxymethyl)glutathione dehydrogenase / alcohol dehydrogenase: Fdh.
* (2-Naphthyl)methanol <=> 2-Naphthaldehyde. (2-Naphthyl)methanol + NAD+ <=> 2-Naphthaldehyde + NADH + H+ (R06927, EC 1.1.1.1). Catalysed by S-(hydroxymethyl)glutathione dehydrogenase / alcohol dehydrogenase: Fdh.
* L-Fuconate <=> 2-Dehydro-3-deoxy-L-fuconate. L-Fuconate <=> 2-Dehydro-3-deoxy-L-fuconate + H2O (R03688, EC 4.2.1.68). Catalysed by L-fuconate dehydratase: 106666172.

Other genes on the map
* Amacr (106672565): alpha-methylacyl-CoA racemase isoform X1 [K01796; EC 5.1.99.4]

Modules complete in this genome
* Pentose phosphate pathway (Pentose phosphate cycle) (M00004)
* Pentose phosphate pathway, oxidative phase, glucose-6P => ribulose-5P (M00006)
* Pentose phosphate pathway, non-oxidative phase, fructose-6P => ribose-5P (M00007)
